Alanine and Aspartate Metabolism in Selenomonas ruminantium WCT3
Subsystem of EMBL GEMs Selenomonas ruminantium WCT3, a genome-scale metabolic model of Selenomonas ruminantium WCT3. It holds 7 reactions and 8 genes.
The model file names no subsystems; reactions are grouped by the subsystem or pathway that their identifiers have in BiGG, VMH, KEGG or MetaCyc, so a group may be only a fragment of its pathway.

1. Alanine racemase, EC 5.1.1.1
   L-Alanine ⇌ D-Alanine  (cytosol)
   Genes: WP_074515602.1

2. L-alanine transaminase, EC 2.6.1.2
   2-Oxoglutarate + L-Alanine ⇌ L-Glutamate + Pyruvate  (cytosol)
   Genes: WP_074513623.1

3. Aspartate transaminase, EC 2.6.1.1
   2-Oxoglutarate + L-Aspartate ⇌ L-Glutamate + Oxaloacetate  (cytosol)
   Genes: WP_074514765.1 or WP_074514806.1

4. L-asparaginase, EC 3.5.1.38
   L-Asparagine + H2O → L-Aspartate + Ammonium  (cytosol)
   Genes: WP_074515285.1

5. L-aspartate oxidase, EC 1.4.3.2
   L-Aspartate + H2O + O2 → Hydrogen peroxide + Ammonium + Oxaloacetate  (cytosol)
   Genes: WP_074515998.1

6. L-aspartase, EC 4.3.1.1
   L-Aspartate → Fumarate + Ammonium  (cytosol)
   Genes: WP_074513935.1

7. L-asparaginase, EC 3.5.1.38
   L-Asparagine + H2O → L-Aspartate + Ammonium  (periplasm)
   Genes: WP_074515285.1 or WP_074515380.1

Genes: WP_074515602.1, WP_074513623.1, WP_074515285.1, WP_074515380.1, WP_074515998.1, WP_074513935.1, WP_074514765.1, WP_074514806.1